AGORA2 Escherichia coli TA271: Fructose and mannose metabolism
Organism: Escherichia coli TA271
18 reactions and 16 genes.

reaction | equation | compartment | EC | gene rule | PMID
D-Fructose 1-Phosphate D-Glyceraldehyde-3-Phosphate-Lyase | D-Fructose 1-phosphate <=> Dihydroxyacetone phosphate + D-Glyceraldehyde | cytosol | 4.1.2.13 | ECLG_RS07270 | -
L-fuculose 1-phosphate aldolase | L-Fuculose 1-phosphate <=> Dihydroxyacetone phosphate + (S)-lactaldehyde | cytosol | 4.1.2.17 | ECLG_RS07860 | -
Rhamnulose-1-phosphate aldolase | L-Rhamnulose 1-phosphate <=> Dihydroxyacetone phosphate + (S)-lactaldehyde | cytosol | 4.1.2.19 | ECLG_RS02170 | -
L-fucose isomerase | L-fucose <=> L-fuculose | cytosol | 5.3.1.25 | ECLG_RS07850 | -
L-fuculokinase | ATP + L-fuculose => ADP + L-Fuculose 1-phosphate + proton | cytosol | 2.7.1.51 | ECLG_RS07845 | -
Hexokinase (D-Mannose:ATP) | ATP + D-Mannose => ADP + proton + D-Mannose 6-phosphate | cytosol | 2.7.1.1, 2.7.1.7 | - | -
Mannose-6-Phosphate Isomerase | D-Mannose 6-phosphate <=> D-Fructose 6-phosphate | cytosol | 5.3.1.8 | ECLG_RS13430 or ECLG_RS11435 | -
mannitol-1-phosphate 5-dehydrogenase | D-Mannitol 1-phosphate + Nicotinamide adenine dinucleotide <=> D-Fructose 6-phosphate + proton + Nicotinamide adenine dinucleotide - reduced | cytosol | 1.1.1.17 | ECLG_RS03720 | -
sorbitol-6-phosphate dehydrogenase | Nicotinamide adenine dinucleotide + D-Sorbitol 6-phosphate <=> D-Fructose 6-phosphate + proton + Nicotinamide adenine dinucleotide - reduced | cytosol | 1.1.1.140 | ECLG_RS08315 | -
Phosphomannomutase | D-Mannose 1-phosphate <=> D-Mannose 6-phosphate | cytosol | 5.4.2.8 | ECLG_RS11440 | -
Mannose-1-Phosphate Guanylyltransferase (GDP) | GDP + proton + D-Mannose 1-phosphate => GDP-alpha-D-mannose(2-) + hydrogenphosphate | cytosol | 2.7.7.22 | ECLG_RS11435 | -
GDP-D-Mannose Dehydratase | GDP-alpha-D-mannose(2-) => GDP-4-dehydro-6-deoxy-alpha-D-mannose(2-) + Water | cytosol | 4.2.1.47 | ECLG_RS26990 | -
GDP-L-Fucose Synthase | GDP-4-dehydro-6-deoxy-alpha-D-mannose(2-) + proton + Nicotinamide adenine dinucleotide phosphate - reduced => GDP-L-fucose(2-) + Nicotinamide adenine dinucleotide phosphate | cytosol | 1.1.1.271 | ECLG_RS0124225 | -
Alpha-galactosidase (EC 3.2.1.22) | Water + mannotriose (beta-1,4) <=> D-Galactose + Melibiose | cytosol | 3.2.1.22 | ECLG_RS01135 | -
L-rhamnose isomerase | L-Rhamnose <=> L-Rhamnulose | cytosol | 5.3.1.14 | ECLG_RS02165 | -
rhamnulokinase | ATP + L-Rhamnulose => ADP + proton + L-Rhamnulose 1-phosphate | cytosol | 2.7.1.5 | ECLG_RS02160 | -
xylose isomerase | D-glucose <=> D-Fructose | cytosol | 5.3.1.5 | ECLG_RS03910 | -
Hexokinase (D-Fructose:ATP) | ATP + D-Fructose => ADP + D-Fructose 6-phosphate + proton | cytosol | 2.7.1.1, 2.7.1.4 | - | -